De Novo Triacylglycerol Biosynthesis TG(18:0/18:1(9Z)/18:3(6Z,9Z,12Z)) (SMP0065846, PW066856)

Organism: Mus musculus
Category: Metabolic

Summary
A triglyceride (TG, triacylglycerol, TAG, or triacylglyceride) is an ester derived from glycerol and three fatty acids. Triglycerides are the main constituents of body fat in humans and other animals, as well as vegetable fat. They are also present in the blood to enable the bidirectional transference of adipose fat and blood glucose from the liver, and are a major component of human skin oils (Wikipedia). De novo biosynthesis of triglycerides is also known as the phosphatidic acid pathway, and it is mainly associated with the liver and adipose tissue. All membrane-localized enzymes are coloured dark green in the image. First, dihydroxyacetone phosphate (or glycerone phosphate) from glycolysis is used by the cytosolic enzyme glycerol-3-phosphate dehydrogenase [NAD(+)] to synthesize sn-glycerol 3-phosphate. Second, the mitochondrial outer membrane enzyme glycerol-3-phosphate acyltransferase esterifies an acyl-group to the sn-1 position of sn-glycerol 3-phosphate to form 1-acyl-sn-glycerol 3-phosphate (lysophosphatidic acid or LPA). The next three steps are localized to the endoplasmic reticulum membrane. The enzyme 1-acyl-sn-glycerol-3-phosphate acyltransferase converts LPA into phosphatidic acid (1,2-diacyl-sn-glycerol 3-phosphate) by esterifying an acyl-group to the sn-2 position of the glycerol backbone. Next, magnesium-dependent phosphatidate phosphatase catalyzes the conversion of phosphatidic acid into diacylglycerol. Last, the enzyme diacylglycerol O-acyltransferase synthesizes triacylglycerol from diacylglycerol and a fatty acyl-CoA.

Proteins
Diacylglycerol O-acyltransferase 1 (Dgat1, Q9Z2A7); Glycerol-3-phosphate acyltransferase 1, mitochondrial (Gpam, Q61586); Phosphatidate phosphatase LPIN1 (Lpin1, Q91ZP3); 1-acyl-sn-glycerol-3-phosphate acyltransferase beta (Agpat2, Q8K3K7); Glycerol-3-phosphate dehydrogenase [NAD(+)], cytoplasmic (Gpd1, P13707)

Metabolites
Coenzyme A; DG(18:0/18:1(9Z)/0:0); Dihydroxyacetone phosphate; Glycerol 3-phosphate; Hydrogen Ion; LPA(18:0/0:0); NAD; NADH; Oleoyl-CoA; PA(18:0/18:1(9Z)); Phosphate; Stearoyl-CoA; TG(18:0/18:1(9Z)/18:3(6Z,9Z,12Z)); Water; gamma-Linolenoyl-CoA

Reactions
1. NADH + Dihydroxyacetone phosphate + Hydrogen Ion => NAD + Glycerol 3-phosphate; catalysed by Glycerol-3-phosphate dehydrogenase [NAD(+)], cytoplasmic (Gpd1)
2. Stearoyl-CoA + Glycerol 3-phosphate => Coenzyme A + LPA(18:0/0:0); catalysed by Glycerol-3-phosphate acyltransferase 1, mitochondrial (Gpam)
3. Transport: LPA(18:0/0:0) [Mitochondrial Outer Membrane] => LPA(18:0/0:0) [Endoplasmic Reticulum Membrane]
4. LPA(18:0/0:0) + Oleoyl-CoA => Coenzyme A + PA(18:0/18:1(9Z)); catalysed by 1-acyl-sn-glycerol-3-phosphate acyltransferase beta (Agpat2)
5. Water + PA(18:0/18:1(9Z)) => DG(18:0/18:1(9Z)/0:0) + Phosphate; catalysed by Phosphatidate phosphatase LPIN1 (Lpin1)
6. DG(18:0/18:1(9Z)/0:0) + gamma-Linolenoyl-CoA => Coenzyme A + TG(18:0/18:1(9Z)/18:3(6Z,9Z,12Z)); catalysed by Diacylglycerol O-acyltransferase 1 (Dgat1)

Linked pathways
Glycolysis via Dihydroxyacetone phosphate